Arginine and proline metabolism in Parabacteroides distasonis
Subsystem of Parabacteroides_distasonis_MODEL (pavan-kumar-s/community_modelling), a genome-scale metabolic model of Parabacteroides distasonis. It holds 19 reactions and 20 genes.
The model file names no subsystems; reactions are grouped by the subsystem or pathway that their identifiers have in BiGG, VMH, KEGG or MetaCyc, so a group may be only a fragment of its pathway.

reaction | equation | compartment | EC | gene rule | PMID
carbamoyl-phosphate:N2-succinyl-L-ornithine carbamoyltransferase | H+ + Carbamoylphosphate + N2-Succinyl-L-ornithine -> Phosphate + N-Succinyl-L-citrulline | cytosol | 2.1.3.11 | Parabacteroides_distasonis.CDS.2033 | -
L-arginine carboxy-lyase (agmatine-forming) | L-Arginine + H+ -> CO2 + Agmatine | cytosol | 4.1.1.19 | Parabacteroides_distasonis.CDS.864 | -
Agmatine iminohydrolase | H2O + Agmatine -> NH3 + N-Carbamoylputrescine | cytosol | 3.5.3.12 | Parabacteroides_distasonis.CDS.838 | -
N-Carbamoylputrescine amidohydrolase | H2O + 2 H+ + N-Carbamoylputrescine -> CO2 + NH3 + Putrescine | cytosol | 3.5.1.53 | Parabacteroides_distasonis.CDS.837 | -
carboxyspermidine:NADP+ oxidoreductase | NADPH + H+ + Putrescine + L-Aspartate4-semialdehyde <-> H2O + NADP + (2S)-2-amino-5-[(3-aminopropyl)amino]pentanoate | cytosol | 1.5.1.-, 1.5.1.43 | Parabacteroides_distasonis.CDS.1132 | -
carboxyspermidine carboxy-lyase (spermidine-forming) | H+ + (2S)-2-amino-5-[(3-aminopropyl)amino]pentanoate -> CO2 + Spermidine | cytosol | 4.1.1.96, 4.1.1.- | Parabacteroides_distasonis.CDS.593 | -
Spermidine acetyltransferase (N8) | Acetyl-CoA + Spermidine -> CoA + H+ + N8-Acetylspermidine | cytosol | 2.3.1.57 | Parabacteroides_distasonis.CDS.1114 | -
L-Arginine amidinohydrolase | H2O + L-Arginine -> Ornithine + Urea | cytosol | 3.5.3.1 | Parabacteroides_distasonis.CDS.33 and Parabacteroides_distasonis.CDS.2509 | -
L-Ornithine:2-oxo-acid aminotransferase | 2-Oxoglutarate + Ornithine <-> L-Glutamate + L-Glutamate5-semialdehyde | cytosol | 2.6.1.13 | Parabacteroides_distasonis.CDS.2510 | -
ATP:L-glutamate 5-phosphotransferase | ATP + L-Glutamate -> ADP + L-Glutamyl 5-phosphate | cytosol | 2.7.2.11 | Parabacteroides_distasonis.CDS.2030 | -
L-glutamate-5-semialdehyde:NADP+ 5-oxidoreductase (phosphorylating) | NADPH + H+ + L-Glutamyl 5-phosphate -> NADP + Phosphate + L-Glutamate5-semialdehyde | cytosol | 1.2.1.41 | Parabacteroides_distasonis.CDS.2031 | -
L-glutamate 5-semialdehyde dehydratase (spontaneous) | L-Glutamate5-semialdehyde -> H2O + H+ + 1-Pyrroline-5-carboxylate | cytosol | - | - | -
L-Proline:NADP+ 5-oxidoreductase | NADP + L-Proline <-> NADPH + 2 H+ + 1-Pyrroline-5-carboxylate | cytosol | 1.5.1.2 | Parabacteroides_distasonis.CDS.2023 | -
L-Proline:NAD+ 5-oxidoreductase | NAD + L-Proline <-> NADH + 2 H+ + 1-Pyrroline-5-carboxylate | cytosol | 1.5.1.2 | Parabacteroides_distasonis.CDS.2023 | -
L-Glutamate 5-semialdehyde:NAD+ oxidoreductase | H2O + NAD + L-Glutamate5-semialdehyde -> NADH + L-Glutamate + 2 H+ | cytosol | 1.2.1.88, 1.5.1.12 | Parabacteroides_distasonis.CDS.2025 | -
Acetyl-CoA:L-glutamate N-acetyltransferase | Acetyl-CoA + L-Glutamate -> CoA + H+ + N-Acetyl-L-glutamate | cytosol | 2.3.1.1 | Parabacteroides_distasonis.CDS.3759 and Parabacteroides_distasonis.CDS.1367 and Parabacteroides_distasonis.CDS.542 and Parabacteroides_distasonis.CDS.1991 | -
4-Aminobutyraldehyde:NAD+ oxidoreductase | H2O + NADP + 4-Aminobutanal -> NADPH + 2 H+ + GABA | cytosol | 1.2.1.3 | Parabacteroides_distasonis.CDS.335 | -
4-aminobutanal:NAD+ 1-oxidoreductase | H2O + NAD + 4-Aminobutanal -> NADH + 2 H+ + GABA | cytosol | 1.2.1.3, 1.2.1.-, 1.2.1.19 | Parabacteroides_distasonis.CDS.335 | -
N-acetyl-L-glutamate-5-semialdehyde:NADP+ 5-oxidoreductase (phosphrylating) | NADPH + H+ + n-acetylglutamyl-phosphate -> NADP + Phosphate + 2-Acetamido-5-oxopentanoate | cytosol | 1.2.1.38 | Parabacteroides_distasonis.CDS.1549 | -

Genes: Parabacteroides_distasonis.CDS.2030, Parabacteroides_distasonis.CDS.3759, Parabacteroides_distasonis.CDS.1367, Parabacteroides_distasonis.CDS.542, Parabacteroides_distasonis.CDS.1991, Parabacteroides_distasonis.CDS.2033, Parabacteroides_distasonis.CDS.1114, Parabacteroides_distasonis.CDS.864, Parabacteroides_distasonis.CDS.33, Parabacteroides_distasonis.CDS.2509, Parabacteroides_distasonis.CDS.2023, Parabacteroides_distasonis.CDS.837, Parabacteroides_distasonis.CDS.335, Parabacteroides_distasonis.CDS.2031, Parabacteroides_distasonis.CDS.2510, Parabacteroides_distasonis.CDS.1549, Parabacteroides_distasonis.CDS.2025, Parabacteroides_distasonis.CDS.838, Parabacteroides_distasonis.CDS.593, Parabacteroides_distasonis.CDS.1132